# Folate biosynthesis - Polynucleobacter sp. TUM22923
KEGG pathway polt00790
Organism: Polynucleobacter sp. TUM22923 (Prokaryotes > Bacteria > Betaproteobacteria > Polynucleobacter)
Derived from the reference map by orthology, which does not show that the pathway is active here.
Only part of this genome's gene assignments is listed here.
Class: Metabolism > Metabolism of cofactors and vitamins

Tetrahydrofolate biosynthesis, GTP => THF (module M00126, complete in this genome)
1. GTP => Formamidopyrimidine nucleoside triphosphate. GTP + H2O <=> Formamidopyrimidine nucleoside triphosphate (R00428, EC 3.5.4.16). Catalysed by GTP cyclohydrolase IA: folE (TUM22923_03030).
2. Formamidopyrimidine nucleoside triphosphate => 2,5-Diaminopyrimidine nucleoside triphosphate. Formamidopyrimidine nucleoside triphosphate + H2O <=> 2,5-Diaminopyrimidine nucleoside triphosphate + Formate (R05046, EC 3.5.4.16). Catalysed by GTP cyclohydrolase IA: folE.
3. 2,5-Diaminopyrimidine nucleoside triphosphate <=> 2,5-Diamino-6-(5'-triphosphoryl-3',4'-trihydroxy-2'-oxopentyl)-amino-4-oxopyrimidine (R05048, EC 3.5.4.16). Catalysed by GTP cyclohydrolase IA: folE.
4. 2,5-Diamino-6-(5'-triphosphoryl-3',4'-trihydroxy-2'-oxopentyl)-amino-4-oxopyrimidine => 7,8-Dihydroneopterin 3'-triphosphate. 7,8-Dihydroneopterin 3'-triphosphate + H2O <=> 2,5-Diamino-6-(5'-triphosphoryl-3',4'-trihydroxy-2'-oxopentyl)-amino-4-oxopyrimidine (R04639, EC 3.5.4.16). Catalysed by GTP cyclohydrolase IA: folE.
5. 7,8-Dihydroneopterin 3'-triphosphate => Dihydroneopterin phosphate. 7,8-Dihydroneopterin 3'-triphosphate + H2O <=> Dihydroneopterin phosphate + Diphosphate (R04638, EC 3.6.1.67). Catalysed by dihydroneopterin triphosphate diphosphatase: ntpA (TUM22923_16310).
6. Dihydroneopterin phosphate => 7,8-Dihydroneopterin. Reaction R04621.
7. 7,8-Dihydroneopterin => 6-(Hydroxymethyl)-7,8-dihydropterin. 7,8-Dihydroneopterin <=> Glycolaldehyde + 6-(Hydroxymethyl)-7,8-dihydropterin (R03504, EC 4.1.2.25). Catalysed by 7,8-dihydroneopterin aldolase/epimerase/oxygenase: folB (TUM22923_17350).
8. 6-(Hydroxymethyl)-7,8-dihydropterin => 6-Hydroxymethyl-7,8-dihydropterin diphosphate. ATP + 6-(Hydroxymethyl)-7,8-dihydropterin <=> AMP + 6-Hydroxymethyl-7,8-dihydropterin diphosphate (R03503, EC 2.7.6.3). Catalysed by 2-amino-4-hydroxy-6-hydroxymethyldihydropteridine diphosphokinase: folK (TUM22923_15000).
9. From the product of step 7: 6-(Hydroxymethyl)-7,8-dihydropterin => Dihydropteroate. 6-(Hydroxymethyl)-7,8-dihydropterin + 4-Aminobenzoate <=> Dihydropteroate + H2O (R03066, EC 2.5.1.15). Catalysed by dihydropteroate synthase: folP (TUM22923_06750).
10. From the product of step 8: 6-Hydroxymethyl-7,8-dihydropterin diphosphate => Dihydropteroate. 6-Hydroxymethyl-7,8-dihydropterin diphosphate + 4-Aminobenzoate <=> Diphosphate + Dihydropteroate (R03067, EC 2.5.1.15). Catalysed by dihydropteroate synthase: folP.
11. Dihydropteroate => Dihydrofolate. ATP + Dihydropteroate + L-Glutamate <=> ADP + Orthophosphate + Dihydrofolate (R02237, EC 6.3.2.12, 6.3.2.17). Catalysed by dihydrofolate synthase / folylpolyglutamate synthase: folC (TUM22923_08820).
12. Dihydrofolate <=> Tetrahydrofolate. Tetrahydrofolate + NAD+ <=> Dihydrofolate + NADH + H+ (R00936, EC 1.5.1.3). Catalysed by dihydrofolate reductase: folA (TUM22923_12540). Alternatively: Tetrahydrofolate + NADP+ <=> Dihydrofolate + NADPH + H+ (R00939, EC 1.5.1.3). Catalysed by dihydrofolate reductase: folA.

PreQ1 biosynthesis, GTP => 7-Aminomethyl-7-deazaguanine (module M00988, complete in this genome)
1. GTP => Formamidopyrimidine nucleoside triphosphate. Reaction R00428 (folE), as in step 1 of module M00126.
2. Formamidopyrimidine nucleoside triphosphate => 2,5-Diaminopyrimidine nucleoside triphosphate. Reaction R05046 (folE), as in step 2 of module M00126.
3. 2,5-Diaminopyrimidine nucleoside triphosphate => 2,5-Diamino-6-(5'-triphosphoryl-3',4'-trihydroxy-2'-oxopentyl)-amino-4-oxopyrimidine. Reaction R05048 (folE), as in step 3 of module M00126.
4. 2,5-Diamino-6-(5'-triphosphoryl-3',4'-trihydroxy-2'-oxopentyl)-amino-4-oxopyrimidine => 7,8-Dihydroneopterin 3'-triphosphate. Reaction R04639 (folE), as in step 4 of module M00126.
5. 7,8-Dihydroneopterin 3'-triphosphate => 6-Carboxy-5,6,7,8-tetrahydropterin. Reaction R09959.
6. 6-Carboxy-5,6,7,8-tetrahydropterin => 7-Carboxy-7-carbaguanine. 6-Carboxy-5,6,7,8-tetrahydropterin <=> 7-Carboxy-7-carbaguanine + Ammonia (R10002, EC 4.3.99.3). Catalysed by 7-carboxy-7-deazaguanine synthase: queE (TUM22923_10890).
7. 7-Carboxy-7-carbaguanine => 7-Cyano-7-carbaguanine. 2 ATP + Ammonia + 7-Carboxy-7-carbaguanine <=> 2 AMP + 2 Diphosphate + 7-Cyano-7-carbaguanine (R09978, EC 6.3.4.20). Catalysed by 7-cyano-7-deazaguanine synthase: queC (TUM22923_02770).
8. 7-Cyano-7-carbaguanine => 7-Aminomethyl-7-carbaguanine. 7-Aminomethyl-7-carbaguanine + 2 NADP+ <=> 7-Cyano-7-carbaguanine + 2 NADPH + 2 H+ (R07605, EC 1.7.1.13). Catalysed by 7-cyano-7-deazaguanine reductase: queF (TUM22923_16420).

Molybdenum cofactor biosynthesis, GTP => molybdenum cofactor (module M00880, partly present)
1. GTP => (8S)-3',8-Cyclo-7,8-dihydroguanosine 5'-triphosphate. GTP + S-Adenosyl-L-methionine + Reduced acceptor <=> (8S)-3',8-Cyclo-7,8-dihydroguanosine 5'-triphosphate + 5'-Deoxyadenosine + L-Methionine + Acceptor (R09394, EC 4.1.99.22). Catalysed by GTP 3',8-cyclase: moaA (TUM22923_12460).
2. (8S)-3',8-Cyclo-7,8-dihydroguanosine 5'-triphosphate => Precursor Z. (8S)-3',8-Cyclo-7,8-dihydroguanosine 5'-triphosphate + H2O <=> Precursor Z + Diphosphate (R11372, EC 4.6.1.17). Catalysed by cyclic pyranopterin monophosphate synthase: moaC (TUM22923_15540).
3. Precursor Z => Molybdopterin. Precursor Z + 2 Thiocarboxy-[sulfur-carrier protein] <=> Molybdopterin + 2 Sulfur-carrier protein (R09395, EC 2.8.1.12). Catalysed by molybdopterin synthase catalytic subunit: moaE (TUM22923_11930).
4. Molybdopterin => Adenylated molybdopterin. ATP + Molybdopterin <=> Diphosphate + Adenylated molybdopterin (R09726, EC 2.7.7.75). Catalysed by molybdopterin adenylyltransferase: mogA (TUM22923_12570).
5. Adenylated molybdopterin => Molybdoenzyme molybdenum cofactor. Reaction R09735.

Further reactions
GTP => 2,5-Diamino-6-(5-phospho-D-ribosylamino)pyrimidin-4(3H)-one. GTP + 4 H2O <=> Formate + 2,5-Diamino-6-(5-phospho-D-ribosylamino)pyrimidin-4(3H)-one + 2 Orthophosphate (R00425, EC 3.5.4.25). Catalysed by 3,4-dihydroxy 2-butanone 4-phosphate synthase / GTP cyclohydrolase II: ribB (TUM22923_02700).
7,8-Dihydroneopterin => 7,8-Dihydroxanthopterin. 7,8-Dihydroneopterin + Oxygen <=> 7,8-Dihydroxanthopterin + Formate + Glycolaldehyde (R11037, EC 1.13.11.81). Catalysed by 7,8-dihydroneopterin aldolase/epimerase/oxygenase: folB.
7,8-Dihydroneopterin <=> 7,8-Dihydromonapterin (R11073, EC 5.1.99.8). Catalysed by 7,8-dihydroneopterin aldolase/epimerase/oxygenase: folB.
Dihydrofolate <=> Folate. Dihydrofolate + NAD+ <=> Folate + NADH + H+ (R02235, EC 1.5.1.3). Catalysed by dihydrofolate reductase: folA.
Folate => Tetrahydrofolate. Tetrahydrofolate + 2 NAD+ <=> Folate + 2 NADH + 2 H+ (R00937, EC 1.5.1.3). Catalysed by dihydrofolate reductase: folA.
Tetrahydrofolate <=> THF-L-glutamate. ATP + Tetrahydrofolate + L-Glutamate <=> ADP + Orthophosphate + THF-L-glutamate (R00942, EC 6.3.2.17). Catalysed by dihydrofolate synthase / folylpolyglutamate synthase: folC.
Folate => Tetrahydrofolate. Tetrahydrofolate + 2 NADP+ <=> Folate + 2 NADPH + 2 H+ (R00940, EC 1.5.1.3). Catalysed by dihydrofolate reductase: folA.
Dihydrofolate <=> Folate. Dihydrofolate + NADP+ <=> Folate + NADPH + H+ (R02236, EC 1.5.1.3). Catalysed by dihydrofolate reductase: folA.
4a-Hydroxytetrahydrobiopterin => Dihydrobiopterin. 4a-Hydroxytetrahydrobiopterin <=> Dihydrobiopterin + H2O (R04734, EC 4.2.1.96). Catalysed by 4a-hydroxytetrahydrobiopterin dehydratase: TUM22923_03390.
7,8-Dihydrobiopterin => Tetrahydrobiopterin. Tetrahydrobiopterin + NADP+ <=> 7,8-Dihydrobiopterin + NADPH + H+ (R11765, EC 1.5.1.3). Catalysed by dihydrofolate reductase: folA.
Molybdoenzyme molybdenum cofactor => Guanylyl molybdenum cofactor. Molybdoenzyme molybdenum cofactor + GTP <=> Guanylyl molybdenum cofactor + Diphosphate (R11581, EC 2.7.7.77). Catalysed by molybdenum cofactor guanylyltransferase: mobA (TUM22923_12470).
THF-polyglutamate <=> THF-polyglutamate. ATP + THF-polyglutamate(n) + L-Glutamate <=> ADP + Orthophosphate + THF-polyglutamate(n+1) (R04241, EC 6.3.2.17). Catalysed by dihydrofolate synthase / folylpolyglutamate synthase: folC.

Modules complete in this genome
Tetrahydrofolate biosynthesis, GTP => THF (M00126)
PreQ1 biosynthesis, GTP => 7-Aminomethyl-7-deazaguanine (M00988)
